One subsystem of 2104.464 (emmamglass/Bacterial_Pathogens_GENRE_Database), a genome-scale metabolic model of Mycoplasmoides pneumoniae: 18 reactions and 16 genes.
The model file names no subsystems; reactions are grouped by the subsystem or pathway that their identifiers have in BiGG, VMH, KEGG or MetaCyc, so a group may be only a fragment of its pathway.
The model names genes by KEGG entries, such as mpm:MPNA2070. These are probably homologs, not this organism's own genes.

1. Protein-N(pai)-phosphohistidine:sugar N(pai)-phosphotransferase, EC 2.7.1.69
   Protein N-pros-phosphohistidine + ALPHA-D-GLUCOSE ⇌ Protein histidine + 6-O-phosphonato-alpha-D-glucopyranose  (cytosol)
   Genes: mpm:MPNA2070

2. RXN-6182, EC 5.3.1.9
   6-O-phosphonato-alpha-D-glucopyranose ⇌ 6-O-phosphonato-beta-D-fructofuranose  (cytosol)
   Genes: mpn:MPN250

3. 6-phosphofructokinase, EC 2.7.1.11
   ATP + 6-O-phosphonato-beta-D-fructofuranose ⇌ ADP + H+ + 1,6-di-O-phosphonato-beta-D-fructofuranose  (cytosol)
   Genes: mpn:MPN302

4. 1,6-Diphosphofructose aldolase, EC 4.1.2.13
   1,6-di-O-phosphonato-beta-D-fructofuranose ⇌ Glycerone-phosphate + Glyceraldehyde3-phosphate  (cytosol)
   Genes: mpn:MPN025

5. Triosephosphate Isomerase, EC 5.3.1.1
   Glyceraldehyde3-phosphate ⇌ Glycerone-phosphate  (cytosol)
   Genes: mpn:MPN629

6. 3-phosphoglyceraldehyde dehydrogenase, EC 1.2.1.12, 1.2.1.59
   NAD + Phosphate + Glyceraldehyde3-phosphate ⇌ NADH + H+ + 1,3-Bisphospho-D-glycerate  (cytosol)
   Genes: mpn:MPN430

7. 3-PGK, EC 2.7.2.3
   3-Phosphoglycerate + ATP ⇌ 1,3-Bisphospho-D-glycerate + ADP  (cytosol)
   Genes: mpn:MPN429

8. Glucose-6-Phosphate Isomerase, EC 5.1.3.15, 5.3.1.9
   D-glucose-6-phosphate ⇌ beta-D-Glucose 6-phosphate  (cytosol)
   Genes: mpn:MPN250

9. Glucose-6-Phosphate Isomerase, EC 5.3.1.9
   beta-D-Glucose 6-phosphate ⇌ D-fructose-6-phosphate  (cytosol)
   Genes: mpn:MPN250

10. DIHYDLIPACETRANS-RXN, EC 2.3.1.12
   Dihydrolipoamide + Acetyl-CoA ⇌ CoA + S-Acetyldihydrolipoamide  (cytosol)
   Genes: mpn:MPN391

11. 2-(alpha-Hydroxyethyl)thiamine diphosphate:lipoamide, EC 1.2.4.1
   Lipoamide + 2-Hydroxyethyl-ThPP ⇌ TPP + S-Acetyldihydrolipoamide  (cytosol)
   Genes: mpn:MPN393 or mpn:MPN392

12. pyruvate dehydrogenase E1 component alpha subunit, EC 1.2.4.1, 2.2.1.6, 4.1.1.1
   Pyruvate + TPP + H+ → CO2 + 2-Hydroxyethyl-ThPP  (cytosol)
   Genes: mpn:MPN393 or mpn:MPN392

13. Enzyme N6-(Dihydrolipoyl)Lysine:Nad+ Oxidoreductase; Dihydrolipoyl Dehydrogenase, EC 1.8.1.4
   Dihydrolipoamide-E + NAD ⇌ Enzyme N6-(lipoyl)lysine + NADH + H+  (cytosol)
   Genes: mpn:MPN390

14. ALCOHOL-DEHYDROG-RXN, EC 1.1.1.1, 1.1.1.71
   Ethanol + NAD ⇌ Acetaldehyde + NADH + H+  (cytosol)
   Genes: phb:HYN04_09505

15. 2-Phospho-D-glycerate 2,3-phosphomutase, EC 5.4.2.1, 5.4.2.11, 5.4.2.12
   3-Phosphoglycerate ⇌ 2-Phospho-D-glycerate  (cytosol)
   Genes: mpn:MPN628

16. 14-3-2-protein, EC 4.2.1.11
   2-Phospho-D-glycerate ⇌ H2O + Phosphoenolpyruvate  (cytosol)
   Genes: mpn:MPN606

17. ATP:pyruvate 2-O-phosphotransferase, EC 2.7.1.40
   ADP + Phosphoenolpyruvate + H+ ⇌ ATP + Pyruvate  (cytosol)
   Genes: mpn:MPN303

18. (S)-Lactate:NAD+ oxidoreductase, EC 1.1.1.27
   L-Lactate + NAD ⇌ NADH + Pyruvate + H+  (cytosol)
   Genes: mpn:MPN674

Genes: mpm:MPNA2070, mpn:MPN393, mpn:MPN392, mpn:MPN250, mpn:MPN391, mpn:MPN390, phb:HYN04_09505, mpn:MPN429, mpn:MPN629, mpn:MPN025, mpn:MPN606, mpn:MPN628, mpn:MPN430, mpn:MPN302, mpn:MPN303, mpn:MPN674

Subsystem: Glycolysis / Gluconeogenesis